One subsystem of AGORA2 Blautia torques ERR1022291, a genome-scale metabolic model of Blautia torques ERR1022291, version 2.01: 37 reactions and 20 genes.

1. CDP-glycerol polyglycerophosphate glycerophosphotransferase
   N-Acetyl-beta-D-mannosaminyl-1,4-N-acetyl-D- glucosaminyldiphosphoundecaprenol + 45 CDPglycerol <=> 45 CMP + 45 H+ + Prenol-45n teichoic acid  (cytosol)

2. D-alanine-polyphosphoribitol ligase
   45 D-alanine + 45 ATP + Prenol-45n teichoic acid => 45 AMP + 45 H2O + 45 Diphosphate + Prenol-45n teichoic acid-alanine substituted  (cytosol)

3. Teichoic acid D-alanine substituted export
   Peptidoglycan polymer (n-1 subunits) + Prenol-45n teichoic acid-alanine substituted <=> glycerol teichoic acid (n=45), linked, D-ala substituted + Undecaprenyl phosphate  (cytosol)

4. UDP-N-acetylglucosamine:undecaprenylphosphate N-acetylglucosamine -1-phosphate transferase, EC 2.7.8.33
   UDP-N-acetyl-alpha-D-glucosamine(2-) + Undecaprenyl phosphate => UMP + Undecaprenyl diphospho N-acetyl-glucosamine  (cytosol)

5. Minor teichoic acid synthesis (n=30)
   H2O + 30 UDP-N-acetyl-D-galactosamine(2-) + 30 UDPglucose <=> minor teichoic acid (acetylgalactosamine glucose phosphate, n=30) + 30 UDP + 30 UMP  (cytosol)

6. phospho-N-acetylmuramoyl-pentapeptide-transferase (gamma-glutamate), EC 2.7.8.13
   UDP-N-acetylmuramoyl-L-alanyl-gamma-D-glutamyl-L-lysyl-D-alanyl-D-alanine + Undecaprenyl phosphate => Undecaprenyl-diphospho-N-acetylmuramoyl-L-alanyl-gamma-D-glutamyl-L-lysyl-D-alanyl-D-alanine + UMP  (cytosol)
   Genes: ERR1022291.contigs.RAST.CDS.1783

7. UDP-N-acetylglucosamine-N-acetylmuramyl-(pentapeptide)pyrophosphoryl-undecaprenol N-acetylglucosamine transferase, EC 2.4.1.227
   Undecaprenyl-diphospho-N-acetylmuramoyl-L-alanyl-gamma-D-glutamyl-L-lysyl-D-alanyl-D-alanine + UDP-N-acetyl-alpha-D-glucosamine(2-) => H+ + Undecaprenyl-diphospho-N-acetylmuramoyl-(N-acetylglucosamine)-L-alanyl-gamma-D-glutamyl-L-lysyl-D-alanyl-D-alanine + UDP  (cytosol)
   Genes: ERR1022291.contigs.RAST.CDS.114

8. glutamine synthetase (uaaGgla), EC 6.3.1.2
   ATP + Ammonium + Undecaprenyl-diphospho-N-acetylmuramoyl-(N-acetylglucosamine)-L-alanyl-gamma-D-glutamyl-L-lysyl-D-alanyl-D-alanine => ADP + H+ + phosphate + Undecaprenyl-diphospho-N-acetylmuramoyl-(N-acetylglucosamine)-L-alanyl-D-isoglutaminyl-L-lysyl-D-alanyl-D-alanine  (cytosol)
   Genes: ERR1022291.contigs.RAST.CDS.1006

9. phospho-N-acetylmuramoyl-pentapeptide-transferase (meso-2,6-diaminopimelate), EC 2.7.8.13
   Undecaprenyl phosphate + UDP-N-acetylmuramoyl-L-alanyl-D-glutamyl-meso-2,6-diaminopimeloyl-D-alanyl-D-alanine => Undecaprenyl-diphospho-N-acetylmuramoyl-L-alanyl-D-glutamyl-meso-2,6-diaminopimeloyl-D-alanyl-D-alanine + UMP  (cytosol)
   Genes: ERR1022291.contigs.RAST.CDS.1783

10. UDP-N-acetylglucosamine-N-acetylmuramyl-(pentapeptide)pyrophosphoryl-undecaprenol N-acetylglucosamine transferase, EC 2.4.1.227
   UDP-N-acetyl-alpha-D-glucosamine(2-) + Undecaprenyl-diphospho-N-acetylmuramoyl-L-alanyl-D-glutamyl-meso-2,6-diaminopimeloyl-D-alanyl-D-alanine => H+ + Undecaprenyl-diphospho-N-acetylmuramoyl-(N-acetylglucosamine)-L-ala-D-glu-meso-2,6-diaminopimeloyl-D-ala-D-ala + UDP  (cytosol)
   Genes: ERR1022291.contigs.RAST.CDS.114

11. glutamine synthetase (uaagmda), EC 6.3.1.2
   ATP + Ammonium + Undecaprenyl-diphospho-N-acetylmuramoyl-(N-acetylglucosamine)-L-ala-D-glu-meso-2,6-diaminopimeloyl-D-ala-D-ala => ADP + H+ + phosphate + Undecaprenyl-diphospho-N-acetylmuramoyl-(N-acetylglucosamine)-L-alanyl-D-glutaminyl-meso-2,6-diaminopimeloyl-D-alanyl-D-alanine  (cytosol)
   Genes: ERR1022291.contigs.RAST.CDS.1006

12. Peptidoglycan subunit synthesis
   Peptidoglycan polymer (n-1 subunits) + H+ + Undecaprenyl-diphospho-N-acetylmuramoyl-(N-acetylglucosamine)-L-ala-D-glu-meso-2,6-diaminopimeloyl-D-ala-D-ala => Peptidoglycan polymer (n subunits) + CO2 + Undecaprenyl diphosphate  (cytosol)
   Genes: ERR1022291.contigs.RAST.CDS.3227

13. undecaprenyl-diphosphatase, EC 3.6.1.27
   H2O + Undecaprenyl diphosphate => H+ + phosphate + Undecaprenyl phosphate  (cytosol)
   Genes: ERR1022291.contigs.RAST.CDS.1859 or ERR1022291.contigs.RAST.CDS.2030

14. Teichoic acid glucose substituted export
   Peptidoglycan polymer (n-1 subunits) + Prenol-45n teichoic acid-glucose substituted <=> glycerol teichoic acid (n=45), linked, glucose substituted + Undecaprenyl phosphate  (cytosol)

15. Teichoic acid unsubstituted export
   Peptidoglycan polymer (n-1 subunits) + Prenol-45n teichoic acid <=> glycerol teichoic acid (n=45), linked, unsubstituted + Undecaprenyl phosphate  (cytosol)

16. Polyglycerol-phosphate alpha-glucosyltransferase
   Prenol-45n teichoic acid + 45 UDPglucose <=> 45 H+ + Prenol-45n teichoic acid-glucose substituted + 45 UDP  (cytosol)
   Genes: ERR1022291.contigs.RAST.CDS.1815

17. glucosamine-1-phosphate N-acetyltransferase, EC 2.3.1.157
   Acetyl-CoA + D-Glucosamine 1-phosphate => N-Acetyl-D-glucosamine 1-phosphate + CoA + H+  (cytosol)
   Genes: ERR1022291.contigs.RAST.CDS.2860 and unknown gene

18. glutamine synthetase (uaaAgld), EC 6.3.1.2
   ATP + Ammonium + Undecaprenyl-diphospho-N-acetylmuramoyl-(N-acetylglucosamine)-L-alanyl-D-glutamyl-L-lysyl-D-alanyl-D-alanine => ADP + H+ + phosphate + Undecaprenyl-diphospho-N-acetylmuramoyl-(N-acetylglucosamine)-L-alanyl-D-glutaminyl-L-lysyl-D-alanyl-D-alanine  (cytosol)
   Genes: ERR1022291.contigs.RAST.CDS.1006

19. Hexadecanoyl(palmitoyl)-glycerol-3-phosphate O-acyltransferase
   Glycerol 3-phosphate + fa6coa,Iso-C16:0 CoA Isohexadecanoyl-CoA <=> 1-hexadecanoyl-sn-glycerol 3-phosphate + CoA  (cytosol)
   Genes: ERR1022291.contigs.RAST.CDS.1709 and ERR1022291.contigs.RAST.CDS.2847

20. phosphoglucosamine mutase, EC 5.4.2.10
   D-Glucosamine 1-phosphate <=> D-Glucosamine 6-phosphate  (cytosol)
   Genes: ERR1022291.contigs.RAST.CDS.472 or ERR1022291.contigs.RAST.CDS.1807 or ERR1022291.contigs.RAST.CDS.34 or ERR1022291.contigs.RAST.CDS.1023 or ERR1022291.contigs.RAST.CDS.649

21. Stearoyl-glycerol-3-phosphate O-acyltransferase
   Glycerol 3-phosphate + Stearoyl-CoA (n-C18:0CoA) => 1-octadecanoyl-sn-glycerol 3-phosphate + CoA  (cytosol)
   Genes: ERR1022291.contigs.RAST.CDS.1709 and ERR1022291.contigs.RAST.CDS.2847

22. Tetradecanoyl-CoA(myristoyl)-glycerol-3-phosphate O-acyltransferase
   Glycerol 3-phosphate + Tetradecanoyl-CoA (n-C14:0CoA) <=> 1-tetradecanoyl-sn-glycerol 3-phosphate + CoA  (cytosol)
   Genes: ERR1022291.contigs.RAST.CDS.2847 and ERR1022291.contigs.RAST.CDS.1709

23. Myristoyl-lipoteichoic acid synthesis n=24 linked glucose substituted
   Myristoyllipoteichoic acid (n=24), linked, unsubstituted + 24 UDPglucose <=> 24 H+ + Myristoyllipoteichoic acid (n=24), linked, glucose substituted + 24 UDP  (cytosol)
   Genes: ERR1022291.contigs.RAST.CDS.1815

24. Palmitoyl-lipoteichoic acid synthesis n=24 linked glucose substituted
   Palmitoyllipoteichoic acid (n=24), linked, unsubstituted + 24 UDPglucose <=> 24 H+ + Palmitoyllipoteichoic acid (n=24), linked, glucose substituted + 24 UDP  (cytosol)
   Genes: ERR1022291.contigs.RAST.CDS.1815

25. Stearoyl-lipoteichoic acsd synthesis n=24 linked glucose substituted
   Stearoyllipoteichoic acid (n=24), linked, unsubstituted + 24 UDPglucose <=> 24 H+ + Stearoyllipoteichoic acid (n=24), linked, glucose substituted + 24 UDP  (cytosol)
   Genes: ERR1022291.contigs.RAST.CDS.1815

26. Anteisopentadecanoyl-lipoteichoic acid synthesis n=24 linked glucose substituted
   Anteisopentadecanoyllipoteichoic acid (n=24), linked, unsubstituted + 24 UDPglucose <=> Anteisopentadecanoyllipoteichoic acid (n=24), linked, glucose substituted + 24 H+ + 24 UDP  (cytosol)
   Genes: ERR1022291.contigs.RAST.CDS.1815

27. Anteisoheptadecanoyl-lipoteichoic acid synthesis n=24 linked glucose substituted
   Anteisoheptadecanoyllipoteichoic acid (n=24), linked, unsubstituted + 24 UDPglucose <=> Anteisoheptadecanoyllipoteichoic acid (n=24), linked, glucose substituted + 24 H+ + 24 UDP  (cytosol)
   Genes: ERR1022291.contigs.RAST.CDS.1815

28. Isotetradecanoyl-lipoteichoic acid synthesis n=24 linked glucose substituted
   Isotetradecanoyllipoteichoic acid (n=24), linked, unsubstituted + 24 UDPglucose <=> 24 H+ + Isotetradecanoyllipoteichoic acid (n=24), linked, glucose substituted + 24 UDP  (cytosol)
   Genes: ERR1022291.contigs.RAST.CDS.1815

29. Isopentadecanoyl-lipoteichoic acid synthesis n=24 linked glucose substituted
   Isopentadecanoyllipoteichoic acid (n=24), linked, unsubstituted + 24 UDPglucose <=> 24 H+ + Isopentadecanoyllipoteichoic acid (n=24), linked, glucose substituted + 24 UDP  (cytosol)
   Genes: ERR1022291.contigs.RAST.CDS.1815

30. Isohexadecanoyl-lipoteichoic acid synthesis n=24 linked glucose substituted
   Isohexadecanoyllipoteichoic acid (n=24), linked, unsubstituted + 24 UDPglucose <=> 24 H+ + Isohexadecanoyllipoteichoic acid (n=24), linked, glucose substituted + 24 UDP  (cytosol)
   Genes: ERR1022291.contigs.RAST.CDS.1815

31. Isoheptadecanoyl-lipoteichoic acid synthesis n=24 linked glucose substituted
   Isoheptadecanoyllipoteichoic acid (n=24), linked, unsubstituted + 24 UDPglucose <=> 24 H+ + Isoheptadecanoyllipoteichoic acid (n=24), linked, glucose substituted + 24 UDP  (cytosol)
   Genes: ERR1022291.contigs.RAST.CDS.1815

32. UDP-N-acetylenolpyruvoylglucosamine reductase, EC 1.1.1.158
   H+ + NADPH + UDP-N-acetyl-3-O-(1-carboxyvinyl)-D-glucosamine => NADP+ + UDP-N-acetylmuramate  (cytosol)
   Genes: ERR1022291.contigs.RAST.CDS.476

33. UDP-N-acetylmuramoyl-L-alanine synthetase, EC 6.3.2.8
   L-alanine + ATP + UDP-N-acetylmuramate => ADP + H+ + phosphate + UDP-N-acetylmuramoyl-L-alanine  (cytosol)
   Genes: ERR1022291.contigs.RAST.CDS.513

34. UDP-N-acetylmuramoyl-L-alanyl-D-glutamate synthetase, EC 6.3.2.9
   ATP + D-Glutamate + UDP-N-acetylmuramoyl-L-alanine => ADP + H+ + phosphate + UDP-N-acetylmuramoyl-L-alanyl-D-glutamate  (cytosol)
   Genes: ERR1022291.contigs.RAST.CDS.1782

35. UDP-N-acetylmuramoyl-L-alanyl-D-glutamyl-meso-2,6-diaminopimelate synthetase, EC 6.3.2.13
   meso-2,6-Diaminoheptanedioate + ATP + UDP-N-acetylmuramoyl-L-alanyl-D-glutamate => ADP + H+ + phosphate + UDP-N-acetylmuramoyl-L-alanyl-D-gamma-glutamyl-meso-2,6-diaminopimelate  (cytosol)
   Genes: ERR1022291.contigs.RAST.CDS.1416

36. UDP-N-acetylmuramoyl-L-alanyl-D-glutamyl-meso-2,6-diaminopimeloyl-D-alanyl-D-alanine synthetase, EC 6.3.2.15
   D-Alanyl-D-alanine + ATP + UDP-N-acetylmuramoyl-L-alanyl-D-gamma-glutamyl-meso-2,6-diaminopimelate => ADP + H+ + phosphate + UDP-N-acetylmuramoyl-L-alanyl-D-glutamyl-meso-2,6-diaminopimeloyl-D-alanyl-D-alanine  (cytosol)

37. Undecaprenyl diphosphate synthase, EC 2.5.1.31
   Farnesyl diphosphate + 8 Isopentenyl diphosphate => 8 Diphosphate + Undecaprenyl diphosphate  (cytosol)
   Genes: ERR1022291.contigs.RAST.CDS.786

Genes: ERR1022291.contigs.RAST.CDS.2860, ERR1022291.contigs.RAST.CDS.1006, ERR1022291.contigs.RAST.CDS.1709, ERR1022291.contigs.RAST.CDS.2847, ERR1022291.contigs.RAST.CDS.1783, ERR1022291.contigs.RAST.CDS.3227, ERR1022291.contigs.RAST.CDS.472, ERR1022291.contigs.RAST.CDS.1807, ERR1022291.contigs.RAST.CDS.34, ERR1022291.contigs.RAST.CDS.1023, ERR1022291.contigs.RAST.CDS.649, ERR1022291.contigs.RAST.CDS.1815, ERR1022291.contigs.RAST.CDS.1416, ERR1022291.contigs.RAST.CDS.114, ERR1022291.contigs.RAST.CDS.1782, ERR1022291.contigs.RAST.CDS.513, ERR1022291.contigs.RAST.CDS.476, ERR1022291.contigs.RAST.CDS.1859, ERR1022291.contigs.RAST.CDS.2030, ERR1022291.contigs.RAST.CDS.786

Subsystem: Cell wall biosynthesis